Glycolysis / Gluconeogenesis in Gemella sanguinis (metagenomic species pangenome msp_0974c)
Subsystem of Gut microbiome atlas model msp_0974c, a genome-scale metabolic model of Gemella sanguinis (metagenomic species pangenome msp_0974c). It holds 25 reactions.
The model file names no subsystems; reactions are grouped by the subsystem or pathway that their identifiers have in BiGG, VMH, KEGG or MetaCyc, so a group may be only a fragment of its pathway.

- ATP + Oxaloacetate + H+ → ADP + CO2 + Phosphoenolpyruvate in the cytosol. ATP:oxaloacetate carboxy-lyase (transphosphorylating) (EC 4.1.1.49), no gene assigned.
- ADP + Phosphoenolpyruvate → ATP + Pyruvate in the cytosol. ATP:pyruvate O2-phosphotransferase (EC 2.7.1.40), no gene assigned.
- Pyruvate + TPP + H+ → CO2 + 2-Hydroxyethyl-ThPP in the cytosol. pyruvate:thiamin diphosphate acetaldehydetransferase (EC 1.2.4.1, 2.2.1.6, 4.1.1.1), no gene assigned.
- Lipoamide + 2-Hydroxyethyl-ThPP → TPP + S-Acetyldihydrolipoamide in the cytosol. 2-(alpha-Hydroxyethyl)thiamine diphosphate:lipoamide (EC 1.2.4.1), no gene assigned.
- Acetyl-CoA + Dihydrolipoamide ⇌ CoA + S-Acetyldihydrolipoamide in the cytosol. acetyl-CoA:enzyme N6-(dihydrolipoyl)lysine S-acetyltransferase (EC 2.3.1.12), no gene assigned.
- NADH + Pyruvate + H+ → NAD + L-Lactate in the cytosol. (S)-Lactate:NAD+ oxidoreductase (EC 1.1.1.27), no gene assigned.
- CoA + Pyruvate + 2 Oxidizedferredoxin → CO2 + Acetyl-CoA + 2 H+ + 2 Reducedferredoxin in the cytosol. pyruvate:ferredoxin 2-oxidoreductase (CoA-acetylating) (EC 1.2.7.1), no gene assigned.
- 2-Phospho-D-glycerate ⇌ H2O + Phosphoenolpyruvate in the cytosol. 2-Phospho-D-glycerate hydro-lyase (EC 4.2.1.11), no gene assigned.
- NADP + Ethanol ⇌ NADPH + H+ + Acetaldehyde in the cytosol. Ethanol:NADP+ oxidoreductase (EC 1.1.1.2, 1.1.1.71), no gene assigned.
- H2O + NAD + Acetaldehyde → NADH + Acetate + 2 H+ in the cytosol. Acetaldehyde:NAD+ oxidoreductase (EC 1.2.1.3, 1.2.1.5), no gene assigned.
- NAD + Ethanol ⇌ NADH + H+ + Acetaldehyde in the cytosol. Ethanol:NAD+ oxidoreductase (EC 1.1.1.1, 1.1.1.71), no gene assigned.
- Glucose-1-phosphate ⇌ D-glucose-6-phosphate in the cytosol. alpha-D-Glucose 1-phosphate 1,6-phosphomutase (EC 5.4.2.2, 5.4.2.5), no gene assigned.
- D-glucose-6-phosphate ⇌ beta-D-Glucose 6-phosphate in the cytosol. alpha-D-Glucose 6-phosphate ketol-isomerase (EC 5.1.3.15, 5.3.1.9), no gene assigned.
- beta-D-Glucose 6-phosphate ⇌ D-fructose-6-phosphate in the cytosol. beta-D-Glucose 6-phosphate ketol-isomerase (EC 5.3.1.9), no gene assigned.
- Glyceraldehyde3-phosphate ⇌ Glycerone-phosphate in the cytosol. D-Glyceraldehyde-3-phosphate ketol-isomerase (EC 5.3.1.1), no gene assigned.
- NAD + Phosphate + Glyceraldehyde3-phosphate ⇌ NADH + 1,3-Bisphospho-D-glycerate in the cytosol. D-Glyceraldehyde-3-phosphate:NAD+ oxidoreductase(phosphorylating) (EC 1.2.1.12, 1.2.1.13, 1.2.1.59), no gene assigned.
- ADP + 1,3-Bisphospho-D-glycerate → ATP + H+ + 3-Phosphoglycerate in the cytosol. ATP:3-phospho-D-glycerate 1-phosphotransferase (EC 2.7.2.3), no gene assigned.
- 2-Phospho-D-glycerate ⇌ 3-Phosphoglycerate in the cytosol. 2-Phospho-D-glycerate 2,3-phosphomutase (EC 5.4.2.1, 5.4.2.4), no gene assigned.
- D-Glucose ⇌ beta-D-Glucose in the cytosol. alpha-D-Glucose 1-epimerase (EC 5.1.3.3), no gene assigned.
- ATP + beta-D-Glucose → ADP + beta-D-Glucose 6-phosphate in the cytosol. ATP:D-glucose 6-phosphotransferase (EC 2.7.1.1, 2.7.1.2), no gene assigned.
- D-Glucose + H+ + Protein N-pros-phosphohistidine → D-glucose-6-phosphate + Protein histidine in the cytosol. Protein-N(pai)-phosphohistidine:sugar N(pai)-phosphotransferase (EC 2.7.1.69), no gene assigned.
- H+ + Salicin + Protein N-pros-phosphohistidine → Salicin-6P + Protein histidine in the cytosol. Protein-N(pai)-phosphohistidine:sugar N(pai)-phosphotransferase (EC 2.7.1.69), no gene assigned.
- H2O + Salicin-6P → beta-D-Glucose 6-phosphate + Saligenin in the cytosol. Salicin 6-phosphate glucohydrolase (EC 3.2.1.86), no gene assigned.
- H+ + Ursin + Protein N-pros-phosphohistidine → Arbutin-6P + Protein histidine in the cytosol. Protein-N(pai)-phosphohistidine:sugar N(pai)-phosphotransferase (EC 2.7.1.69), no gene assigned.
- H2O + Arbutin-6P → Quinol + beta-D-Glucose 6-phosphate in the cytosol. Arbutin 6-phosphate glucohydrolase (EC 3.2.1.86), no gene assigned.